Styrene degradation - Anoxybacillus sp. B7M1
KEGG pathway anl00643
Organism: Anoxybacillus sp. B7M1 (Prokaryotes > Bacteria > Bacilli > Anoxybacillus)
Derived from the reference map by orthology, which does not show that the pathway is active here.
Class: Metabolism > Xenobiotics biodegradation and metabolism

## Reactions
* 3-Vinylcatechol => 2-Hydroxy-6-oxoocta-2,4,7-trienoate. 3-Vinylcatechol + Oxygen <=> 2-Hydroxy-6-oxoocta-2,4,7-trienoate (R05404, EC 1.13.11.2). Catalysed by catechol 2,3-dioxygenase: GFC29_3482.
* Phenylacetonitrile => Phenylacetic acid. Phenylacetonitrile + 2 H2O <=> Phenylacetic acid + Ammonia (R07855, EC 3.5.5.1). Catalysed by nitrilase: GFC29_68.
